fatty acid beta-oxidation III (unsaturated, odd number) in an organism or community that the file does not name
Subsystem of TRUNC_070 (petemeng/metagenomics-best-practices), a genome-scale metabolic model of an organism or community that the file does not name. It holds 5 reactions and 1 gene.

reaction | equation | compartment | EC | gene rule | PMID
3-cis-Dodecenoyl-CoA delta3-cis-delta2-trans-isomerase | (3Z)-Dodecenoyl-CoA ⇌ H+ + (2E)-Dodecenoyl-CoA | cytosol | 5.3.3.8 | TRUNC_070__k141_18579_15 | -
cis,cis-3,6-Dodecadienoyl-CoA delta3-cis-delta2-trans-isomerase | cis,cis-3,6-Dodecadienoyl-CoA ⇌ trans,cis-Lauro-2,6-dienoyl-CoA | cytosol | 5.3.3.8 | TRUNC_070__k141_18579_15 | -
hexadecenoyl-coa cis-trans isomerization | Hexadecenoyl-CoA → H+ + (2E)-Hexadecenoyl-CoA | cytosol | 5.3.3.8 | TRUNC_070__k141_18579_15 | -
Octadecenoyl-coa cis-trans isomerization | Octadecenoyl-CoA → (2E)-Octadecenoyl-CoA | cytosol | 5.3.3.8 | TRUNC_070__k141_18579_15 | -
tetradecenoyl-coa cis-trans isomerization | Tetradecenoyl-CoA → H+ + (2E)-Tetradecenoyl-CoA | cytosol | 5.3.3.8 | TRUNC_070__k141_18579_15 | -